# Biosynthesis of nucleotide sugars - Tianxiuia mixotrophica
KEGG pathway tmix01250
Organism: Tianxiuia mixotrophica (Prokaryotes > Bacteria > Clostridia > Tianxiuia)
Genes are placed on KEGG's reference pathway by orthology. The organism may not use every step.
Only part of this genome's gene assignments is listed here.
Class: Pathway map

[Reactions]
  UDP-glucose <=> UDP-alpha-D-galactose (R00291, EC 5.1.3.2). Catalysed by UDP-glucose 4-epimerase: galE (ACQ4KW_18720), galE (ACQ4KW_19090).
